Valine, leucine and isoleucine biosynthesis in Prochlorococcus marinus subsp. pastoris str. CCMP1986
Subsystem of Prochlorococcus_marinus_subsp._pastoris_str._CCMP1986_SEED_model (yw595/SEED), a genome-scale metabolic model of Prochlorococcus marinus subsp. pastoris str. CCMP1986. It holds 9 reactions and 6 genes.
The model file names no subsystems; reactions are grouped by the subsystem or pathway that their identifiers have in BiGG, VMH, KEGG or MetaCyc, so a group may be only a fragment of its pathway.

1. 3-Isopropylmalate:NAD+ oxidoreductase (rxn03062), EC 1.1.1.85
   NAD + 3-Isopropylmalate ⇌ NADH + H+ + 2-isopropyl-3-oxosuccinate  (cytosol)
   Genes: peg.783

2. 2-Oxo-4-methyl-3-carboxypentanoate decarboxylation (rxn01208)
   H+ + 2-isopropyl-3-oxosuccinate → CO2 + 4MOP  (cytosol)
   Genes: none (spontaneous)

3. 3-Carboxy-3-hydroxy-4-methylpentanoate 3-methyl-2-oxobutanoate-lyase (rxn00902), EC 4.1.3.12
   H2O + Acetyl-CoA + 3-Methyl-2-oxobutanoate → CoA + H+ + 2-Isopropylmalate  (cytosol)
   Genes: peg.1062

4. 2-Isopropylmalate hydro-lyase (rxn02789), EC 4.2.1.33
   2-Isopropylmalate ⇌ H2O + 2-Isopropylmaleate  (cytosol)
   Genes: peg.253 and peg.254

5. 3-Isopropylmalate hydro-lyase (rxn02811), EC 4.2.1.33
   3-Isopropylmalate ⇌ H2O + 2-Isopropylmaleate  (cytosol)
   Genes: peg.253 and peg.254

6. (S)-2-Aceto-2-hydroxybutanoate:NADP+ oxidoreductase (isomerizing) (rxn03436), EC 1.1.1.86
   2-Aceto-2-hydroxybutanoate ⇌ (R)-3-Hydroxy-3-methyl-2-oxopentanoate  (cytosol)
   Genes: peg.1311

7. (R)-2,3-Dihydroxy-3-methylpentanoate:NADP+ oxidoreductase (rxn03435), EC 1.1.1.86
   NADP + 2,3-Dihydroxy-3-methylvalerate ⇌ NADPH + H+ + (R)-3-Hydroxy-3-methyl-2-oxopentanoate  (cytosol)
   Genes: peg.1311

8. (R)-2,3-Dihydroxy-3-methylbutanoate:NADP+ oxidoreductase (rxn03068), EC 1.1.1.86
   NADP + 2,3-Dihydroxy-isovalerate ⇌ NADPH + H+ + 2-Oxo-3-hydroxyisovalerate  (cytosol)
   Genes: peg.1311

9. (R)-2,3-Dihydroxy-3-methylpentanoate hydro-lyase (rxn03437), EC 4.2.1.9
   2,3-Dihydroxy-3-methylvalerate → H2O + 3MOP  (cytosol)
   Genes: peg.771

Genes: peg.253, peg.254, peg.783, peg.1062, peg.1311, peg.771